One subsystem of AGORA2 Oligella urethralis DNF00040, a genome-scale metabolic model of Oligella urethralis DNF00040, version 2.01: 8 reactions and 9 genes.
Reactions are grouped by the subsystem they have in other AGORA2 strains.

1. Acetoacetyl Coenzyme A:Acetate Coa-Transferase, EC 6.2.1.16
   Acetoacetate + ATP + CoA → Acetoacetyl-CoA + AMP + Diphosphate  (cytoplasm)
   Genes: HMPREF2130_RS02620 or (unknown gene and (HMPREF2130_RS02620 or HMPREF2130_RS07400 or HMPREF2130_RS00285))

2. Acetate Coenzyme A Ligase (ADP-Forming), EC 6.2.1.13
   ATP + CoA + Propionate → ADP + phosphate + Propanoyl-CoA  (cytoplasm)
   Genes: unknown gene and HMPREF2130_RS09835

3. 2-Methylcitrate Synthase, EC 2.3.3.5
   H2O + Oxaloacetate + Propanoyl-CoA → 2-methylcitrate(3-) + CoA + H+  (cytoplasm)
   Genes: HMPREF2130_RS08055

4. 2-methylcitrate dehydratase, EC 4.2.1.79
   2-methylcitrate(3-) → (Z)-but-2-ene-1,2,3-tricarboxylate + H2O  (cytoplasm)
   Genes: HMPREF2130_RS06640

5. 2-methylisocitrate dehydratase, EC 4.2.1.99
   (Z)-but-2-ene-1,2,3-tricarboxylate + H2O → (2S,3R)-3-hydroxybutane-1,2,3-tricarboxylate  (cytoplasm)

6. methylisocitrate lyase, EC 4.1.3.30
   (2S,3R)-3-hydroxybutane-1,2,3-tricarboxylate ⇌ Pyruvate + Succinate  (cytoplasm)
   Genes: HMPREF2130_RS08060

7. Phosphate acetyltransferase, EC 2.3.1.8
   phosphate + Propanoyl-CoA → CoA + Propanoyl phosphate  (cytoplasm)
   Genes: HMPREF2130_RS07590

8. Propionate kinase, EC 2.7.2.1
   ADP + Propanoyl phosphate ⇌ ATP + Propionate  (cytoplasm)
   Genes: HMPREF2130_RS07585

Subsystem: Propanoate metabolism